L-arginine biosynthesis IV (archaebacteria) in an organism or community that the file does not name
Subsystem of SRR22360822_bin.19 (ParkinsonLab/Chicken_microbiome), a genome-scale metabolic model of an organism or community that the file does not name. It holds 6 reactions and 2 genes.

- H2O + L-Glutamine → NH3 + L-Glutamate in the cytosol. L-Glutamine amidohydrolase (EC 6.3.5.4), encoded by k141_121697_6951_5188. KEGG R00256; MetaNetX MNXR100030.
- H2O + 2 ATP + L-Glutamine + H2CO3 → 2 H+ + 2 ADP + L-Glutamate + Phosphate + Carbamoylphosphate in the cytosol. hydrogen-carbonate:L-glutamine amido-ligase (ADP-forming, carbamate-phosphorylating) (EC 6.3.5.5, 2.7.2.9), no gene assigned. KEGG R00575; MetaNetX MNXR96485.
- Carbamoylphosphate + Ornithine ⇌ H+ + Phosphate + Citrulline in the cytosol. Carbamoyl-phosphate:L-ornithine carbamoyltransferase (EC 2.1.3.3), no gene assigned. KEGG R01398; MetaNetX MNXR102137.
- ATP + L-Aspartate + Citrulline → 2 H+ + AMP + PPi + L-Argininosuccinate in the cytosol. L-Citrulline:L-aspartate ligase (AMP-forming) (EC 6.3.4.5), no gene assigned. MetaNetX MNXR95949.
- L-Argininosuccinate ⇌ L-Arginine + Fumarate in the cytosol. 2-(Nomega-L-arginino)succinate arginine-lyase (fumarate-forming) (EC 4.3.2.1), encoded by k141_40103_851_2212. MetaNetX MNXR95948.
- NH3 + 2 ATP + H2CO3 → 2 H+ + 2 ADP + Phosphate + Carbamoylphosphate in the cytosol. rxn07456 (EC 6.3.5.5, 2.7.2.9), no gene assigned. KEGG R07641; MetaNetX MNXR96486.

Genes: k141_121697_6951_5188, k141_40103_851_2212